One subsystem of Published model iMM1415, a genome-scale metabolic model of Mus musculus: 23 reactions and 50 genes.
The model file names no subsystems; reactions are grouped by the subsystem or pathway that their identifiers have in BiGG, VMH, KEGG or MetaCyc, so a group may be only a fragment of its pathway.

reaction | equation | compartment | EC | gene rule | PMID
Aldehyde dehydrogenase  acetylaldehyde  NAD   mitochondrial | Acetaldehyde + H2O + Nicotinamide adenine dinucleotide → Acetate + 2 H+ + Nicotinamide adenine dinucleotide - reduced | mitochondria | 1.2.1.3, 1.2.1.5 | Aldh1b1 or Aldh2 | -
Catalase A, peroxisomal (ethanol) | Ethanol + Hydrogen peroxide → Acetaldehyde + 2 H2O | glyoxysome | 1.11.1.6 | Cat | -
Enolase | D-Glycerate 2-phosphate ⇌ H2O + Phosphoenolpyruvate | cytosol | 4.2.1.11 | Eno1 or 26237 or Eno3 or Eno3 or Eno2 | -
Pyruvate kinase | ADP C10H12N5O10P2 + H+ + Phosphoenolpyruvate → ATP C10H12N5O13P3 + Pyruvate | cytosol | 2.7.1.40 | Pkm or Pklr or Pkm or Pklr or Tmem54 or Pkm | -
Ethanol monooxygenase | Ethanol + H+ + Nicotinamide adenine dinucleotide phosphate - reduced + O2 → Acetaldehyde + 2 H2O + Nicotinamide adenine dinucleotide phosphate | cytosol | - | Cyp2e1 | -
Glycerol-3-phosphate dehydrogenase (FAD), mitochondrial | Flavin adenine dinucleotide oxidized [mitochondria] + Glycerol 3-phosphate [cytosol] → Dihydroxyacetone phosphate [cytosol] + Flavin adenine dinucleotide reduced [mitochondria] | several | 1.1.99.5 | Gpd2 | -
Fructose-bisphosphate aldolase | D-Fructose 1,6-bisphosphate ⇌ Dihydroxyacetone phosphate + Glyceraldehyde 3-phosphate | cytosol | 4.1.2.13 | Aldoa or Aldoa or Aldoa or Aldoc or Aldob | -
Triose-phosphate isomerase | Dihydroxyacetone phosphate ⇌ Glyceraldehyde 3-phosphate | cytosol | 5.3.1.1 | Tpi1 or 286016 | -
Glyceraldehyde-3-phosphate dehydrogenase | Glyceraldehyde 3-phosphate + Nicotinamide adenine dinucleotide + Phosphate ⇌ 3-Phospho-D-glyceroyl phosphate + H+ + Nicotinamide adenine dinucleotide - reduced | cytosol | 1.2.1.12, 1.2.1.59 | Gm13882 or Gapdhs | -
Acylphosphatase | 3-Phospho-D-glyceroyl phosphate + H2O → 3-Phospho-D-glycerate + H+ + Phosphate | cytosol | 3.6.1.7 | Rwdd2a or Acyp2 or Acyp1 or Acyp1 | -
Phosphoglycerate kinase | 3-Phospho-D-glycerate + ATP C10H12N5O13P3 ⇌ 3-Phospho-D-glyceroyl phosphate + ADP C10H12N5O10P2 | cytosol | 2.7.2.3 | Pgk1 or 348477 or Pgk2 | -
Diphosphoglyceromutase | 3-Phospho-D-glyceroyl phosphate ⇌ 2 3 Disphospho D glycerate C3H3O10P2 + H+ | cytosol | 5.4.2.4 | Bpgm or Pgam1 or Pgam2 or Pgam2 or Bpgm | -
Diphosphoglycerate phosphatase | 2 3 Disphospho D glycerate C3H3O10P2 + H2O → 3-Phospho-D-glycerate + Phosphate | cytosol | - | Bpgm or Pgam1 or Pgam2 or Pgam2 or Bpgm | -
Phosphoglycerate mutase | D-Glycerate 2-phosphate ⇌ 3-Phospho-D-glycerate | cytosol | 5.4.2.1, 5.4.2.11, 5.4.2.12 | Bpgm or Pgam1 or Pgam2 or Pgam2 or Bpgm | -
Hexokinase (D-glucose:ATP) | ATP C10H12N5O13P3 + D-Glucose → ADP C10H12N5O10P2 + D-Glucose 6-phosphate + H+ | cytosol | 2.7.1.1, 2.7.1.2 | Hk1 or Hkdc1 or Gck or Hk1 or Hk2 or Gck or Hk1 or Gck or Hk1 or Hk3 or Hk1 | -
Glucose-6-phosphate isomerase | D-Glucose 6-phosphate ⇌ D-Fructose 6-phosphate | cytosol | 5.3.1.9 | Gpi1 | -
Phosphofructokinase | ATP C10H12N5O13P3 + D-Fructose 6-phosphate → ADP C10H12N5O10P2 + D-Fructose 1,6-bisphosphate + H+ | cytosol | 2.7.1.11 | Pfkp or Pfkl or (Pfkp and Pfkl) or (Pfkp and Pfkm) or Pfkm or (Pfkp and Pfkl) or Pfkl or (Pfkl and Pfkm) or (Pfkm and Pfkl) | -
Fructose-bisphosphatase | D-Fructose 1,6-bisphosphate + H2O → D-Fructose 6-phosphate + Phosphate | cytosol | 3.1.3.11 | Fbp1 or Fbp2 | -
Pyruvate dehydrogenase | Coenzyme A + Nicotinamide adenine dinucleotide + Pyruvate → Acetyl-CoA + CO2 + Nicotinamide adenine dinucleotide - reduced | mitochondria | 1.2.1, 1.2.1.51, 1.2.4.1 | ((Dld and Pdhx) and (Pdha2 and Pdhb) and Dlat) or ((Dld and Pdhx) and (Pdha1 and Pdhb) and Dlat) | -
PEPCK | GTP C10H12N5O14P3 + Oxaloacetate → CO2 + GDP C10H12N5O11P2 + Phosphoenolpyruvate | cytosol | - | Pck1 | -
Phosphoenolpyruvate carboxykinase (GTP) | GTP C10H12N5O14P3 + Oxaloacetate → CO2 + GDP C10H12N5O11P2 + Phosphoenolpyruvate | mitochondria | 4.1.1.32 | Pck2 | -
Carbamoyl phosphate phosphotransferase, endoplasmic reticulum | Carbamoyl phosphate + D-Glucose + H+ → CO2 + D-Glucose 6-phosphate + Ammonium | endoplasmic reticulum | - | G6pc1 or G6pc2 or G6pc3 | -
Glucose-6-phosphate phosphatase, edoplasmic reticular | D-Glucose 6-phosphate + H2O → D-Glucose + Phosphate | endoplasmic reticulum | 3.1.3.58, 3.1.3.9 | G6pc2 or G6pc1 or G6pc3 | -

Genes: Rwdd2a, Acyp2, Acyp1, Aldh1b1, Aldh2, Cat, G6pc1, G6pc2, G6pc3, Bpgm, Pgam1, Pgam2, Eno1, 26237, Eno3, Eno2, Cyp2e1, Aldoa, Aldoc, Aldob, Fbp1, Fbp2, Gpd2, Gm13882, Gapdhs, Hk1, Hkdc1, Gck, Hk2, Hk3, Dld, Pdhx, Pdha2, Pdhb, Dlat, Pdha1, Pck1, Pck2, Pfkp, Pfkl, Pfkm, Gpi1, Pgk1, 348477, Pgk2, Pkm, Pklr, Tmem54, Tpi1, 286016

Subsystem: Glycolysis / Gluconeogenesis